Steroid biosynthesis in Saccharomyces cerevisiae S288C
Subsystem of The Consensus Genome-Scale Metabolic Model of Yeast (hongzhonglu/digital_cell_course), a genome-scale metabolic model of Saccharomyces cerevisiae S288C. It holds 38 reactions and 16 genes.

- oleoyl-CoA + episterol <-> CoA + episteryl oleate in the endoplasmic reticulum membrane. acyl-CoA:sterol acyltransferase (oleoyl-CoA:episterol), ER membrane (EC 2.3.1.26), encoded by ARE1 [YCR048W]. PMID 10672016.
- oleoyl-CoA + ergosterol -> CoA + ergosteryl oleate in the endoplasmic reticulum membrane. acyl-CoA:sterol acyltransferase (oleoyl-CoA:ergosterol), ER membrane (EC 2.3.1.26), encoded by ARE1 [YCR048W] or ARE2 [YNR019W]. PMID 10672016. rxnDirection curated (PR #227)
- oleoyl-CoA + fecosterol <-> CoA + fecosteryl oleate in the endoplasmic reticulum membrane. acyl-CoA:sterol acyltransferase (oleoyl-CoA:fecosterol), ER membrane (EC 2.3.1.26), encoded by ARE1 [YCR048W]. PMID 10672016.
- oleoyl-CoA + lanosterol -> CoA + lanosteryl oleate in the endoplasmic reticulum membrane. acyl-CoA:sterol acyltransferase (oleoyl-CoA:lanosterol), ER membrane (EC 2.3.1.26), encoded by ARE1 [YCR048W]. PMID 10672016. rxnDirection curated (PR #227)
- oleoyl-CoA + zymosterol <-> CoA + zymosteryl oleate in the endoplasmic reticulum membrane. acyl-CoA:sterol acyltransferase (oleoyl-CoA:zymosterol), ER membrane (EC 2.3.1.26), encoded by ARE1 [YCR048W]. PMID 10672016.
- palmitoleoyl-CoA(4-) + episterol <-> CoA + episteryl palmitoleate in the endoplasmic reticulum membrane. acyl-CoA:sterol acyltransferase (palmitoleoyl-CoA:episterol), ER membrane (EC 2.3.1.26), encoded by ARE1 [YCR048W]. PMID 10672016.
- palmitoleoyl-CoA(4-) + ergosterol <-> CoA + ergosteryl palmitoleate in the endoplasmic reticulum membrane. acyl-CoA:sterol acyltransferase (palmitoleoyl-CoA:ergosterol), ER membrane (EC 2.3.1.26), encoded by ARE1 [YCR048W] or ARE2 [YNR019W]. PMID 10672016.
- palmitoleoyl-CoA(4-) + fecosterol <-> CoA + fecosteryl palmitoleate in the endoplasmic reticulum membrane. acyl-CoA:sterol acyltransferase (palmitoleoyl-CoA:fecosterol), ER membrane (EC 2.3.1.26), encoded by ARE1 [YCR048W]. PMID 10672016.
- palmitoleoyl-CoA(4-) + lanosterol <-> CoA + lanosteryl palmitoleate in the endoplasmic reticulum membrane. acyl-CoA:sterol acyltransferase (palmitoleoyl-CoA:lanosterol), ER membrane (EC 2.3.1.26), encoded by ARE1 [YCR048W]. PMID 10672016.
- palmitoleoyl-CoA(4-) + zymosterol <-> CoA + zymosteryl palmitoleate in the endoplasmic reticulum membrane. acyl-CoA:sterol acyltransferase (palmitoleoyl-CoA:zymosterol), ER membrane (EC 2.3.1.26), encoded by ARE1 [YCR048W]. PMID 10672016.
- fecosterol -> episterol in the cytoplasm. C-8 sterol isomerase (EC 5.-.-.-), encoded by ERG2 [YMR202W].
- episterol + H+ + NADPH + oxygen -> ergosta-5,7,24(28)-trien-3beta-ol + 2 H2O + NADP(+) in the cytoplasm. C-5 sterol desaturase (EC 1.14.19.20), encoded by ERG3 [YLR056W].
- NADP(+) + zymosterol intermediate 1c -> CO2 + NADPH + zymosterol intermediate 2 in the cytoplasm. C-3 sterol dehydrogenase (EC 1.1.1.170), encoded by ERG26 [YGL001C]. PMID 22194828. model.S(601,210) curated (PR #222)
- H+ + NADPH + zymosterol intermediate 2 -> NADP(+) + zymosterol in the cytoplasm. C-3 sterol keto reductase (zymosterol) (EC 1.1.1.270), encoded by ERG27 [YLR100W].
- oxygen + S-adenosyl-L-methionine + zymosterol -> ergosta-5,7,22,24(28)-tetraen-3beta-ol + H+ + 2 H2O + S-adenosyl-L-homocysteine in the cytoplasm. cholestenol delta-isomerase, lumped reaction, no gene assigned.
- ergosta-5,7,22,24(28)-tetraen-3beta-ol + H+ + NADPH -> ergosterol + NADP(+) in the endoplasmic reticulum. C-s24 sterol reductase (EC 1.3.1.71), encoded by ERG4 [YGL012W].
- (S)-2,3-epoxysqualene -> lanosterol in the cytoplasm. lanosterol synthase (EC 5.4.99.7), encoded by ERG7 [YHR072W].
- 2 H+ + lanosterol + 3 NADPH + 3 oxygen -> 4,4-dimethyl-5alpha-cholesta-8,14,24-trien-3beta-ol + formate + 4 H2O + 3 NADP(+) in the cytoplasm. cytochrome P450 lanosterol 14-alpha-demethylase (NADP) (EC 1.14.13.70, 1.6.2.4), encoded by ERG11 [YHR007C] and NCP1 [YHR042W]. PMID 10622712.
- 4,4-dimethyl-5alpha-cholesta-8,14,24-trien-3beta-ol + H+ + NADPH -> 14-demethyllanosterol + NADP(+) in the cytoplasm. C-14 sterol reductase (EC 1.3.1.70), encoded by ERG24 [YNL280C].
- 14-demethyllanosterol [cytoplasm] + 5 H+ [cytoplasm] + 3 oxygen [cytoplasm] + 6 Ferrocytochrome b5 [endoplasmic reticulum membrane] -> 4beta-methylzymosterol-4alpha-carboxylic acid [cytoplasm] + 4 H2O [cytoplasm] + 6 Ferricytochrome b5 [endoplasmic reticulum membrane]. C-4 sterol methyl oxidase (4,4-dimethylzymosterol) (EC 1.14.13.72), encoded by ERG25 [YGR060W]. model.S(601,217) curated (PR #222)
- 4beta-methylzymosterol-4alpha-carboxylic acid + NAD -> 3-dehydro-4-methylzymosterol + CO2 + NADH in the cytoplasm. C-3 sterol dehydrogenase (4-methylzymosterol) (EC 1.1.1.170), encoded by ERG26 [YGL001C]. model.S(601,211) curated (PR #222)
- 3-dehydro-4-methylzymosterol + H+ + NADPH -> 4alpha-methylzymosterol + NADP(+) in the cytoplasm. C-3 sterol keto reductase (4-methylzymosterol) (EC 1.1.1.270), encoded by ERG27 [YLR100W].
- 4alpha-methylzymosterol + H+ + NADPH + oxygen -> H2O + NADP(+) + zymosterol intermediate 1a in the cytoplasm. C-4 methyl sterol oxidase (EC 1.14.13.72), encoded by ERG25 [YGR060W].
- H+ + NADPH + oxygen + zymosterol intermediate 1a -> 2 H2O + NADP(+) + zymosterol intermediate 1b in the cytoplasm. C-4 methyl sterol oxidase (EC 1.14.13.72), encoded by ERG25 [YGR060W].
- NADPH + oxygen + zymosterol intermediate 1b -> H2O + NADP(+) + zymosterol intermediate 1c in the cytoplasm. C-4 methyl sterol oxidase (EC 1.14.13.72), encoded by ERG25 [YGR060W]. PMID 22194828. model.S(601,216) curated (PR #222)
- H+ + NADH + oxygen + squalene -> (S)-2,3-epoxysqualene + H2O + NAD in the endoplasmic reticulum. squalene epoxidase (NAD) (EC 1.14.14.17), encoded by ERG1 [YGR175C]. PMID 10622712.
- H+ + NADPH + oxygen + squalene -> (S)-2,3-epoxysqualene + H2O + NADP(+) in the endoplasmic reticulum. squalene epoxidase (NADP) (EC 1.14.14.17), encoded by ERG1 [YGR175C]. PMID 10622712.
- 2 farnesyl diphosphate + H+ + NADPH -> 2 diphosphate + NADP(+) + squalene in the cytoplasm. squalene synthase (EC 2.5.1.21), encoded by ERG9 [YHR190W].
- ergosteryl palmitoleate + H2O -> ergosterol + H+ + palmitoleate in the lipid particle. ergosteryl ester hydrolase (16:1), lipid particle (EC 3.1.1.13), encoded by TGL1 [YKL140W] or YEH1 [YLL012W]. PMID 16835446, 14640980.
- H2O + ergosteryl oleate -> ergosterol + H+ + oleate in the lipid particle. ergosteryl ester hydrolase (18:1), lipid particle (EC 3.1.1.13), encoded by TGL1 [YKL140W] or YEH1 [YLL012W]. PMID 16835446, 14640980.
- H2O + episteryl palmitoleate -> H+ + palmitoleate + episterol in the lipid particle. episteryl ester hydrolase (16:1), lipid particle (EC 3.1.1.13), encoded by YEH1 [YLL012W]. PMID 16835446.
- H2O + episteryl oleate -> H+ + oleate + episterol in the lipid particle. episteryl ester hydrolase (18:1), lipid particle (EC 3.1.1.13), encoded by YEH1 [YLL012W]. PMID 16835446.
- H2O + fecosteryl palmitoleate -> fecosterol + H+ + palmitoleate in the lipid particle. fecosteryl ester hydrolase (16:1), lipid particle (EC 3.1.1.13), encoded by YEH1 [YLL012W]. PMID 16835446.
- H2O + fecosteryl oleate -> fecosterol + H+ + oleate in the lipid particle. fecosteryl ester hydrolase (18:1), lipid particle (EC 3.1.1.13), encoded by YEH1 [YLL012W]. PMID 16835446.
- H2O + lanosteryl palmitoleate -> H+ + palmitoleate + lanosterol in the lipid particle. lanosteryl ester hydrolase (16:1), lipid particle (EC 3.1.1.13), encoded by YEH1 [YLL012W]. PMID 16835446.
- H2O + lanosteryl oleate -> H+ + oleate + lanosterol in the lipid particle. lanosteryl ester hydrolase (18:1), lipid particle (EC 3.1.1.13), encoded by YEH1 [YLL012W]. PMID 16835446.
- H2O + zymosteryl palmitoleate -> H+ + zymosterol + palmitoleate in the lipid particle. zymosteryl ester hydrolase (16:1), lipid particle (EC 3.1.1.13), encoded by YEH1 [YLL012W]. PMID 16835446.
- H2O + zymosteryl oleate -> H+ + zymosterol + oleate in the lipid particle. zymosteryl ester hydrolase (18:1), lipid particle (EC 3.1.1.13), encoded by YEH1 [YLL012W]. PMID 16835446.

Genes: ARE1, ARE2, ERG24, ERG26, ERG27, ERG25, ERG3, ERG2, ERG4, ERG11, NCP1, ERG7, ERG1, ERG9, TGL1, YEH1